allWorkspace (diCenzo-GC/Tn-Core): Transport
Organism: an organism or community that the file does not name
21 reactions and 43 genes.
The model file names no subsystems; reactions are grouped by the subsystem or pathway that their identifiers have in BiGG, VMH, KEGG or MetaCyc, so a group may be only a fragment of its pathway.

1. magnesium transport in/out via permease (no H+), EC 1.A.35.-.-
   Mg [cytosol] <=> Mg [extracellular space]
   Genes: smc00399
   Note: PROTEIN_ASSOCIATION:((corA2 or corA1) or smc01261);PROTEIN_CLASS:TC-1.A.35

2. Orthophosphate-ABC transport, EC 3.6.3.27, 3.A.1.7.-, 7.3.2.1
   ATP [cytosol] + H2O [cytosol] + Phosphate [extracellular space] <=> H+ [cytosol] + ADP [cytosol] + 2 Phosphate [cytosol]
   Genes: smc02142 and (smc02145) and smc02143 and smc02146
   Note: PROTEIN_ASSOCIATION:(pstB and (pstC or smc02145) and pstA and smc02146);PROTEIN_CLASS:TC-3.A.1.7

3. cytochrome oxidase bd (menaquinol-8: 2 protons)
   2 H+ [cytosol] + 0.5 O2 [cytosol] + Menaquinol 8 [cytosol] => H2O [cytosol] + Menaquinone 8 [cytosol] + 2 H+ [extracellular space]
   Genes: smc02463
   Note: PROTEIN_ASSOCIATION:(cyoD or cyoA or cyoC or cyoB or fbcB or sdhC or fbcF)

4. NADH dehydrogenase (ubiquinone-8 & 3.5 protons), EC 1.6.5.3
   4.5 H+ [cytosol] + NADH [cytosol] + Ubiquinone-8 [cytosol] <=> NAD [cytosol] + 3.5 H+ [extracellular space] + Ubiquinol-8 [cytosol]
   Genes: (smc01924) and (smc01925) and (smc01923) and (smc01927) and (smc01917) and (smc01921) and (smc01913) and (smc01922) and (smc01926) and (smc01918) and (smc01920) and (smc01914) and (smc01912) and (smc01915)
   Note: PROTEIN_ASSOCIATION:((nuoK1 or nuoK2) and (nuoL or sma1538 or sma1541) and (nuoJ or nuoJ2) and (nuoN2 or nuoN) and (nuoE1 or nuoE2 or smc01919) and (nuoH2 or nuoH) and (nuoB1 or nuoB2) and (nuoI or nuoI2) and (nuoM2 or nuoM) and (nuoF2 or nuoF1) and (nuoG1 or nuoG2) and (nuoC1 or nuoC2) and (nuoA2 or nuoA1) and (nuoD1 or nuoD2));PROTEIN_CLASS:1.6.5.3

5. Manganese-ABC transport, EC 3.6.3.35, 3.A.1.15.-, 7.2.2.c
   ATP [cytosol] + H2O [cytosol] + Mn2+ [extracellular space] => H+ [cytosol] + ADP [cytosol] + Phosphate [cytosol] + Mn2+ [cytosol]
   Genes: smc02508 and smc02507 and smc02509 and smc02506
   Note: PROTEIN_ASSOCIATION:(sitB and sitC and sitA and sitD);PROTEIN_CLASS:3.A.1.15

6. potassium transport in via proton symport (periplasm), EC 2.A.37.-.-
   H+ [extracellular space] + K+ [extracellular space] <=> H+ [cytosol] + K+ [cytosol]
   Genes: sma1798
   Note: PROTEIN_ASSOCIATION:((trkH and sma1691 and trkA) or kup1 or kup2);PROTEIN_CLASS:2.A.37

7. cytochrome oxidase bo3 (ubiquinol-8: 2.5 protons)
   2.5 H+ [cytosol] + 0.5 O2 [cytosol] + Ubiquinol-8 [cytosol] => H2O [cytosol] + 2.5 H+ [extracellular space] + Ubiquinone-8 [cytosol]
   Genes: unknown genes and smc02463)
   Note: PROTEIN_ASSOCIATION:(cyoB or cyoD or (Unknown and Unknown and Unknown and Unknown and Unknown and Unknown and Unknown and fbcF and fbcB and Unknown) or cyoA or (Unknown and Unknown and Unknown and Unknown and sdhC) or cyoC)

8. PIt8, EC 2.A.58.-.-
   Phosphate [extracellular space] + 3 Na+ [extracellular space] <=> Phosphate [cytosol] + 3 Na+ [cytosol]
   Genes: smb21536
   Note: PROTEIN_ASSOCIATION:(smb20153 or smc00233 or smb21536);PROTEIN_CLASS:TC-2.A.58

9. D-Glucose-ABC transport, EC 7.5.2.-
   ATP [cytosol] + H2O [cytosol] + D-Glucose [extracellular space] => H+ [cytosol] + ADP [cytosol] + Phosphate [cytosol] + D-Glucose [cytosol]
   Genes: smb20155 and smb20156 and smb20157 and smb20158
   Note: PROTEIN_ASSOCIATION:((smb20155 and smb20156 and smb20157 and smb20158) or (smc02471 and smc02472 and smc02473 and smc02474) or (smb20231 and smb20232 and smb20233 and smb20235))

10. Ammonia transport via diffusion
   NH3 [extracellular space] <=> NH3 [cytosol]
   Genes: smc03807
   Note: PROTEIN_ASSOCIATION:amtB

11. iron (II) transport via ABC system
   ATP [cytosol] + H2O [cytosol] + Fe2+ [extracellular space] => H+ [cytosol] + ADP [cytosol] + Phosphate [cytosol] + Fe2+ [cytosol]
   Genes: unknown gene
   Note: PROTEIN_ASSOCIATION:Unknown

12. Biotin ABC transporter
   ATP [cytosol] + H2O [cytosol] + BIOT [extracellular space] => H+ [cytosol] + ADP [cytosol] + Phosphate [cytosol] + BIOT [cytosol]
   Genes: smc00964
   Note: PROTEIN_ASSOCIATION:smc00964

13. Zinc-ABC transport, EC 3.A.1.15.-, 7.2.2.s
   ATP [cytosol] + H2O [cytosol] + Zn2+ [extracellular space] => H+ [cytosol] + ADP [cytosol] + Phosphate [cytosol] + Zn2+ [cytosol]
   Genes: smc04244 and smc04245 and smc04243
   Note: PROTEIN_ASSOCIATION:(znuC and znuA and znuB);PROTEIN_CLASS:TC-3.A.1.15

14. calcium transport in/out via proton antiporter, EC 2.A.19.-.-
   H+ [extracellular space] + Ca2+ [cytosol] <=> H+ [cytosol] + Ca2+ [extracellular space]
   Genes: smc02224
   Note: PROTEIN_ASSOCIATION:chaA;PROTEIN_CLASS:TC-2.A.19

15. sulfate transport in via proton symport, EC 2.A.53.-.-
   H+ [extracellular space] + Sulfate [extracellular space] <=> H+ [cytosol] + Sulfate [cytosol]
   Genes: smc00476
   Note: PROTEIN_ASSOCIATION:(smc00476 or smb20070);PROTEIN_CLASS:TC-2.A.53

16. Thiamine transport in via proton symport
   H+ [extracellular space] + Thiamin [extracellular space] <=> H+ [cytosol] + Thiamin [cytosol]
   Genes: smc00922
   Note: PROTEIN_ASSOCIATION:smc00922

17. Fe3+-ABC transport, EC 3.6.3.30, 7.2.2.e
   ATP [cytosol] + H2O [cytosol] + fe3 [extracellular space] => H+ [cytosol] + ADP [cytosol] + Phosphate [cytosol] + fe3 [cytosol]
   Genes: smc00784 and smc00775 and unknown gene
   Note: PROTEIN_ASSOCIATION:(fbpA and fbpB and Unknown)

18. H2Ot5
   H2O [cytosol] => H2O [extracellular space]
   Note: PROTEIN_ASSOCIATION:

19. O2 transport via diffusion
   O2 [extracellular space] <=> O2 [cytosol]
   Note: PROTEIN_ASSOCIATION:

20. 5mta transport irreversible, extracellular
   5-Methylthioadenosine [cytosol] => 5-Methylthioadenosine [extracellular space]
   Genes: unknown gene
   Note: PROTEIN_ASSOCIATION:Unknown

21. Cobalt ABC transport
   ATP [cytosol] + H2O [cytosol] + Co2+ [extracellular space] => H+ [cytosol] + ADP [cytosol] + Phosphate [cytosol] + Co2+ [cytosol]
   Genes: smb20056 and smb20057 and smb20058
   Note: PROTEIN_ASSOCIATION:(CbtJ and CbtK and CbtL)